Path2Models BMID000000141800: Nitrogen metabolism
Organism: Rhodopirellula baltica (strain SH1)
14 reactions and 16 genes.
The model assigns no subsystems; reactions are grouped by the KEGG pathway of their KEGG reaction, so a group may be only a fragment of its pathway. Arrows are two-way because the pipeline did not curate directions.

1. L-Glutamate:ammonia ligase (ADP-forming), EC 6.3.1.2
   H(+) + L-glutamine zwitterion + ADP + phosphate ⇌ NH4(+) + ATP + L-glutamate  (intracellular)
   Genes: RB7247

2. L-Glutamate:NADP+ oxidoreductase (transaminating), EC 1.4.1.13
   H(+) + 2-oxoglutarate + L-glutamine zwitterion + NADPH ⇌ NADP(+) + 2 L-glutamate  (intracellular)
   Genes: RB5653 or RB5654 or RB12864 or RB6930 or RB12191 or RB13303 or RB4577

3. L-glutamate:NAD+ oxidoreductase (transaminating), EC 1.4.1.14
   H(+) + NADH(2-) + 2-oxoglutarate + L-glutamine zwitterion ⇌ NAD(+) + 2 L-glutamate  (intracellular)
   Genes: RB5653 or RB5654 or RB12864 or RB6930 or RB12191 or RB13303 or RB4577

4. L-glutamate:NAD+ oxidoreductase (deaminating), EC 1.4.1.2, 1.4.1.3, 1.4.1.4
   H2O + NAD(+) + L-glutamate ⇌ H(+) + NADH(2-) + NH4(+) + 2-oxoglutarate  (intracellular)
   Genes: RB6930 or RB12864 or RB5653 or RB5654

5. L-Glutamate:NADP+ oxidoreductase (deaminating), EC 1.4.1.13, 1.4.1.2, 1.4.1.3, 1.4.1.4
   H2O + NADP(+) + L-glutamate ⇌ H(+) + NH4(+) + 2-oxoglutarate + NADPH  (intracellular)
   Genes: RB6930 or RB12864 or RB5653 or RB5654

6. ammonia:ferricytochrome-c oxidoreductase, EC 1.7.2.2
   6 H(+) + nitrite + 6 ferrocytochrome c ⇌ NH4(+) + 2 H2O + 6 ferricytochrome c  (intracellular)
   Genes: RB11165 or RB11167 or RB1902 or RB379 or RB5336

7. NIRBD-RXN.c, EC 1.6.6.-, 1.7.1.4
   5 H(+) + 3 NADH(2-) + nitrite ⇌ NH4(+) + 2 H2O + 3 NAD(+)  (intracellular)
   Genes: RB1902 or RB5336 or RB11165 or RB11167 or RB379

8. nitrite:NAD+ oxidoreductase, EC 1.17.3.2, 1.7.1.1, 1.7.1.2
   H(+) + NADH(2-) + nitrate ⇌ nitrite + H2O + NAD(+)  (intracellular)
   Genes: RB378

9. nitrite:acceptor oxidoreductase, EC 1.7.99.4
   nitrite + H2O + an oxidized electron acceptor ⇌ nitrate + AH2  (intracellular)
   Genes: RB378

10. nitrite:ferredoxin oxidoreductase, EC 1.7.7.2
   nitrite + 2 oxidized ferredoxin + H2O ⇌ 2 reduced ferredoxin + nitrate  (intracellular)
   Genes: RB378

11. Ammonia:ferredoxin oxidoreductase, EC 1.7.7.1
   7 H(+) + nitrite + 6 reduced ferredoxin ⇌ NH4(+) + 6 oxidized ferredoxin + 2 H2O  (intracellular)
   Genes: RB379 or RB11165 or RB11167 or RB1902 or RB5336

12. Nitrite reductase (NAD(P)H), EC 1.7.1.4
   5 H(+) + nitrite + 3 NADPH ⇌ NH4(+) + 2 H2O + 3 NADP(+)  (intracellular)
   Genes: RB1902 or RB5336 or RB11165 or RB11167 or RB379

13. nitrite:NADP+ oxidoreductase, EC 1.7.1.1, 1.7.1.2, 1.7.1.3
   H(+) + nitrate + NADPH ⇌ nitrite + H2O + NADP(+)  (intracellular)
   Genes: RB378

14. carbonate hydro-lyase (carbon-dioxide-forming), EC 1.6.5.4, 4.2.1.1
   H(+) + bicarbonate ⇌ CO(2) + H2O  (intracellular)
   Genes: RB11063 or RB4267

Genes: RB5653, RB5654, RB12864, RB6930, RB12191, RB13303, RB4577, RB7247, RB378, RB11165, RB11167, RB1902, RB379, RB5336, RB11063, RB4267